# Carotenoid biosynthesis - Rhodococcus sp. D-6
KEGG pathway rhox00906
Organism: Rhodococcus sp. D-6 (Prokaryotes > Bacteria > Actinomycetota > Rhodococcus)
Genes are placed on KEGG's reference pathway by orthology. The organism may not use every step.
Class: Metabolism > Metabolism of terpenoids and polyketides

[Lycopene biosynthesis, geranylgeranyl-PP => lycopene (module M00097, complete in this genome)]
1) Geranylgeranyl diphosphate => Prephytoene diphosphate. 2 Geranylgeranyl diphosphate <=> Diphosphate + Prephytoene diphosphate (R02065, EC 2.5.1.32). Catalysed by 15-cis-phytoene synthase: RBB84_09765, RBB84_21635.
2) Prephytoene diphosphate => 15-cis-Phytoene. Prephytoene diphosphate <=> Diphosphate + 15-cis-Phytoene (R04218, EC 2.5.1.32). Catalysed by 15-cis-phytoene synthase: RBB84_09765, RBB84_21635.
3) 15-cis-Phytoene => 15,9'-dicis-Phytofluene. Reaction R09653. No gene is listed for this step.
4) 15,9'-dicis-Phytofluene => 9,15,9'-tricis-zeta-Carotene. Reaction R09654. No gene is listed for this step.
5) 9,15,9'-tricis-zeta-Carotene => 9,9'-dicis-zeta-Carotene. Reaction R09655. No gene is listed for this step.
6) 9,9'-dicis-zeta-Carotene => 7,9,9'-tricis-Neurosporene. Reaction R09656. No gene is listed for this step.
7) 7,9,9'-tricis-Neurosporene => 7,9,7',9'-tetracis-Lycopene. Reaction R09658. No gene is listed for this step.
8) 7,9,7',9'-tetracis-Lycopene => Lycopene. Reaction R07512. No gene is listed for this step.
9) From the product of step 2: 15-cis-Phytoene => all-trans-Phytofluene. 15-cis-Phytoene + Acceptor <=> all-trans-Phytofluene + Reduced acceptor (R09692, EC 1.3.99.28, 1.3.99.29, 1.3.99.31). Catalysed by phytoene desaturase: crtI (RBB84_09755), crtI (RBB84_21630).
10) all-trans-Phytofluene => all-trans-zeta-Carotene. all-trans-Phytofluene + Acceptor <=> all-trans-zeta-Carotene + Reduced acceptor (R04787, EC 1.3.99.28, 1.3.99.29, 1.3.99.31). Catalysed by phytoene desaturase: crtI.
11) all-trans-zeta-Carotene => all-trans-Neurosporene. all-trans-zeta-Carotene + Reduced acceptor + Oxygen <=> all-trans-Neurosporene + 2 H2O + Acceptor (R04798, EC 1.3.99.26, 1.3.99.28, 1.3.99.31). Catalysed by phytoene desaturase: crtI.
12) all-trans-Neurosporene => Lycopene. all-trans-Neurosporene + Reduced acceptor + Oxygen <=> Lycopene + Acceptor + 2 H2O (R04800, EC 1.3.99.26, 1.3.99.31). Catalysed by phytoene desaturase: crtI.

[Zeaxanthin biosynthesis, lycopene => beta-carotene => zeaxanthin (module M01045, partly present)]
1) Lycopene <=> gamma-Carotene (R05341, EC 5.5.1.19). Catalysed by lycopene beta-cyclase: RBB84_06825.
2) gamma-Carotene <=> beta-Carotene (R03824, EC 5.5.1.19). Catalysed by lycopene beta-cyclase: RBB84_06825.
3) beta-Carotene => beta-Cryptoxanthin. Reaction R07558. No gene is listed for this step.
4) beta-Cryptoxanthin => Zeaxanthin. Reaction R07559. No gene is listed for this step.

[Further reactions]
delta-Carotene <=> alpha-Carotene (R06962, EC 5.5.1.19). Catalysed by lycopene beta-cyclase: RBB84_06825.
Prephytoene diphosphate => 15-cis-Phytoene. Prephytoene diphosphate <=> all-trans-Phytoene + Diphosphate (R07270, EC 2.5.1.32). Catalysed by 15-cis-phytoene synthase: RBB84_09765, RBB84_21635.
all-trans-Neurosporene <=> beta-Zeacarotene (R04801, EC 5.5.1.19). Catalysed by lycopene beta-cyclase: RBB84_06825.
beta-Zeacarotene <=> 7,8-Dihydro-beta-carotene (R07856, EC 5.5.1.19). Catalysed by lycopene beta-cyclase: RBB84_06825.

[Modules complete in this genome]
Lycopene biosynthesis, geranylgeranyl-PP => lycopene (M00097)
